A KEGG organism pathway
Organism: Actinocatenispora thailandica (Prokaryotes > Bacteria > Actinomycetota > Actinocatenispora) (part 3 of 3)
Projected from a reference pathway through KEGG orthologs, so not all of it need apply to this organism.

## Further reactions
* ADP <=> ATP. ATP + NDP <=> ADP + Nucleoside triphosphate (R00331, EC 2.7.4.6). Catalysed by nucleoside-diphosphate kinase: ndk (Athai_11710).
* L-Glutamate 5-semialdehyde <=> L-Glutamyl 5-phosphate. L-Glutamate 5-semialdehyde + Orthophosphate + NADP+ <=> L-Glutamyl 5-phosphate + NADPH + H+ (R03313, EC 1.2.1.41). Catalysed by glutamate-5-semialdehyde dehydrogenase: proA (Athai_42920).
* N-Acetyl-L-glutamate 5-semialdehyde <=> N-Acetyl-L-glutamate 5-phosphate. N-Acetyl-L-glutamate 5-semialdehyde + Orthophosphate + NADP+ <=> N-Acetyl-L-glutamate 5-phosphate + NADPH + H+ (R03443, EC 1.2.1.38). Catalysed by N-acetyl-gamma-glutamyl-phosphate reductase: argC (Athai_30770).
* sn-Glycerol 3-phosphate <=> Glycerone phosphate. sn-Glycerol 3-phosphate + NAD+ <=> Glycerone phosphate + NADH + H+ (R00842, EC 1.1.1.94). Catalysed by glycerol-3-phosphate dehydrogenase (NAD(P)+): gpsA (Athai_22320).
* sn-Glycerol 3-phosphate <=> Glycerone phosphate. sn-Glycerol 3-phosphate + NADP+ <=> Glycerone phosphate + NADPH + H+ (R00844, EC 1.1.1.94). Catalysed by glycerol-3-phosphate dehydrogenase (NAD(P)+): gpsA.
* sn-Glycerol 3-phosphate <=> Glycerone phosphate. sn-Glycerol 3-phosphate + FAD <=> Glycerone phosphate + FADH2 (R00848, EC 1.1.5.3). Catalysed by glycerol-3-phosphate dehydrogenase: Athai_03190, glpA (Athai_12490), Athai_23270.
* D-Ribulose 5-phosphate <=> D-Xylulose 5-phosphate (R01529, EC 5.1.3.1). Catalysed by ribulose-phosphate 3-epimerase: rpe (Athai_30950).
* 2-Polyprenyl-6-methoxy-1,4-benzoquinone <=> 2-Polyprenyl-3-methyl-6-methoxy-1,4-benzoquinone. 2-Polyprenyl-6-methoxy-1,4-benzoquinone + S-Adenosyl-L-methionine <=> 2-Polyprenyl-3-methyl-6-methoxy-1,4-benzoquinone + S-Adenosyl-L-homocysteine (R08774). Catalysed by demethylmenaquinone methyltransferase / 2-methoxy-6-polyprenyl-1,4-benzoquinol methylase: menG.
* D-Fructose 6-phosphate <=> D-Fructose 1,6-bisphosphate. ATP + D-Fructose 6-phosphate <=> ADP + D-Fructose 1,6-bisphosphate (R00756, EC 2.7.1.11). Catalysed by ATP-dependent phosphofructokinase / diphosphate-dependent phosphofructokinase: pfkA1 (Athai_41500), pfkA3 (Athai_61990).
* D-Fructose 1,6-bisphosphate <=> Glycerone phosphate + D-Glyceraldehyde 3-phosphate (R01068, EC 4.1.2.13). Catalysed by fructose-bisphosphate aldolase, class II: Athai_02580, fba (Athai_65890); fructose-bisphosphate aldolase, class I: Athai_09160.
* D-Glyceraldehyde 3-phosphate <=> Glycerone phosphate (R01015, EC 5.3.1.1). Catalysed by triosephosphate isomerase (TIM): tpiA (Athai_25740).
* D-Glyceraldehyde 3-phosphate <=> 3-Phospho-D-glyceroyl phosphate. D-Glyceraldehyde 3-phosphate + Orthophosphate + NAD+ <=> 3-Phospho-D-glyceroyl phosphate + NADH + H+ (R01061, EC 1.2.1.12). Catalysed by glyceraldehyde 3-phosphate dehydrogenase (phosphorylating): gapA (Athai_25720).
* D-Glyceraldehyde 3-phosphate + D-Fructose 6-phosphate <=> D-Erythrose 4-phosphate + D-Xylulose 5-phosphate. D-Fructose 6-phosphate + D-Glyceraldehyde 3-phosphate <=> D-Erythrose 4-phosphate + D-Xylulose 5-phosphate (R01067, EC 2.2.1.1). Catalysed by transketolase: tktA (Athai_25830), Athai_40470, Athai_61810, Athai_61820.
* D-Glyceraldehyde 3-phosphate + Sedoheptulose 7-phosphate <=> D-Xylulose 5-phosphate + D-Ribose 5-phosphate. Sedoheptulose 7-phosphate + D-Glyceraldehyde 3-phosphate <=> D-Ribose 5-phosphate + D-Xylulose 5-phosphate (R01641, EC 2.2.1.1). Catalysed by transketolase: tktA, Athai_40470, Athai_61810, Athai_61820.
* D-Ribose 5-phosphate <=> 5-Phospho-alpha-D-ribose 1-diphosphate. ATP + D-Ribose 5-phosphate <=> AMP + 5-Phospho-alpha-D-ribose 1-diphosphate (R01049, EC 2.7.6.1). Catalysed by ribose-phosphate pyrophosphokinase: prs (Athai_04570), Athai_36470.
* D-Ribose 5-phosphate <=> D-Ribulose 5-phosphate (R01056, EC 5.3.1.6). Catalysed by ribose 5-phosphate isomerase B: Athai_12370, derI1 (Athai_12410), Athai_42550.
* D-Glyceraldehyde 3-phosphate + Sedoheptulose 7-phosphate <=> D-Erythrose 4-phosphate + D-Fructose 6-phosphate. Sedoheptulose 7-phosphate + D-Glyceraldehyde 3-phosphate <=> D-Erythrose 4-phosphate + D-Fructose 6-phosphate (R08575, EC 2.2.1.2). Catalysed by transaldolase: talA (Athai_25820).
* D-Fructose 6-phosphate <=> D-Fructose 1,6-bisphosphate. D-Fructose 1,6-bisphosphate + H2O <=> D-Fructose 6-phosphate + Orthophosphate (R00762, EC 3.1.3.11). Catalysed by fructose-1,6-bisphosphatase II: glpX (Athai_05720).
* D-Fructose 6-phosphate <=> D-Fructose 1,6-bisphosphate. Diphosphate + D-Fructose 6-phosphate <=> Orthophosphate + D-Fructose 1,6-bisphosphate (R00764, EC 2.7.1.90). Catalysed by ATP-dependent phosphofructokinase / diphosphate-dependent phosphofructokinase: pfkA1, pfkA3.
* L-2-Aminoadipate <=> 2-Oxoadipate. L-2-Aminoadipate + 2-Oxoglutarate <=> 2-Oxoadipate + L-Glutamate (R01939, EC 2.6.1.39). Catalysed by 2-aminoadipate transaminase: Athai_63190, avtA.
* 2-Oxoadipate <=> Glutaryl-CoA. 2-Oxoadipate + CoA + NAD+ <=> Glutaryl-CoA + CO2 + NADH + H+ (R01933, EC 1.2.1.-). Catalysed by dihydrolipoyl dehydrogenase: pdhD_2, pdhD_3.
* Glutaryl-CoA <=> Crotonoyl-CoA. Glutaryl-CoA + Electron-transferring flavoprotein <=> Crotonoyl-CoA + Reduced electron-transferring flavoprotein + CO2 (R02488, EC 1.3.8.6). Catalysed by glutaryl-CoA dehydrogenase: Athai_29340.
* Deacetylcephalosporin C <=> Cephalosporin C. Cephalosporin C + H2O <=> Deacetylcephalosporin C + Acetate (R03062, EC 3.1.1.41). Catalysed by cephalosporin-C deacetylase: axeA_1 (Athai_11060), Athai_17640, Athai_18380, axeA_2 (Athai_61390).
* Indole <=> L-Tryptophan. L-Serine + Indole <=> L-Tryptophan + H2O (R00674, EC 4.2.1.20). Catalysed by tryptophan synthase alpha chain: trpA; tryptophan synthase beta chain: trpB.
* L-Arginine <=> Urea + L-Ornithine. L-Arginine + H2O <=> L-Ornithine + Urea (R00551, EC 3.5.3.1). Catalysed by arginase: Athai_20960, Athai_60870.
* L-Arginine <=> L-Citrulline. L-Arginine + H2O <=> L-Citrulline + Ammonia (R00552, EC 3.5.3.6). Catalysed by arginine deiminase: arcA (Athai_61470).
* Propanoyl-CoA <=> (S)-Methylmalonyl-CoA. ATP + Propanoyl-CoA + HCO3- <=> ADP + Orthophosphate + (S)-Methylmalonyl-CoA (R01859, EC 6.4.1.3). Catalysed by acetyl-CoA/propionyl-CoA/long-chain acyl-CoA carboxylase, biotin carboxylase, biotin carboxyl carrier protein: Athai_06620; propionyl-CoA/long-chain acyl-CoA carboxylase carboxyl transferase subunit: Athai_49990; acyl-CoA carboxylase epsilon subunit: Athai_50000.
* Prephenate <=> 3-(4-Hydroxyphenyl)pyruvate. Prephenate + NAD+ <=> 3-(4-Hydroxyphenyl)pyruvate + CO2 + NADH + H+ (R01728, EC 1.3.1.12). Catalysed by prephenate dehydrogenase: Athai_59270.
* Demethylphosphinothricin <=> N-Acetyldemethylphosphinothricin. Demethylphosphinothricin + Acetyl-CoA <=> N-Acetyldemethylphosphinothricin + CoA (R08871, EC 2.3.1.183). Catalysed by phosphinothricin acetyltransferase: bar (Athai_63860).
* N-Acetylphosphinothricin <=> L-Phosphinothricin. Acetyl-CoA + L-Phosphinothricin <=> CoA + N-Acetylphosphinothricin (R08938, EC 2.3.1.183). Catalysed by phosphinothricin acetyltransferase: bar.
* Isocitrate <=> Oxalosuccinate. Isocitrate + NADP+ <=> Oxalosuccinate + NADPH + H+ (R01899, EC 1.1.1.42). Catalysed by isocitrate dehydrogenase: icd (Athai_52060).
* Oxalosuccinate <=> 2-Oxoglutarate. Oxalosuccinate <=> 2-Oxoglutarate + CO2 (R00268, EC 1.1.1.42). Catalysed by isocitrate dehydrogenase: icd.
* (S)-Malate <=> Fumarate. (S)-Malate <=> Fumarate + H2O (R01082, EC 4.2.1.2). Catalysed by fumarate hydratase, class II: fumC (Athai_00850).
* alpha-D-Glucose 6-phosphate <=> beta-D-Glucose 6-phosphate (R02739, EC 5.3.1.9). Catalysed by glucose-6-phosphate isomerase: pgi (Athai_41000); glucose/mannose-6-phosphate isomerase: Athai_49430.
* beta-D-Glucose 6-phosphate <=> D-Glucono-1,5-lactone 6-phosphate. beta-D-Glucose 6-phosphate + NADP+ <=> D-Glucono-1,5-lactone 6-phosphate + NADPH + H+ (R02736, EC 1.1.1.363, 1.1.1.49). Catalysed by glucose-6-phosphate 1-dehydrogenase: zwf (Athai_25810).
* D-Glucono-1,5-lactone 6-phosphate <=> 6-Phospho-D-gluconate. D-Glucono-1,5-lactone 6-phosphate + H2O <=> 6-Phospho-D-gluconate (R02035, EC 3.1.1.31). Catalysed by 6-phosphogluconolactonase: Athai_25790; 6-phosphogluconolactonase: Athai_11160.
* 6-Phospho-D-gluconate <=> D-Ribulose 5-phosphate. 6-Phospho-D-gluconate + NADP+ <=> D-Ribulose 5-phosphate + CO2 + NADPH + H+ (R01528, EC 1.1.1.44). Catalysed by 6-phosphogluconate dehydrogenase: gnd_1 (Athai_34090), gnd_2 (Athai_63750).
* 6-Phospho-D-gluconate <=> D-Ribulose 5-phosphate. 6-Phospho-D-gluconate + NAD+ <=> D-Ribulose 5-phosphate + CO2 + NADH + H+ (R10221, EC 1.1.1.343). Catalysed by 6-phosphogluconate dehydrogenase: gnd_1, gnd_2.
* beta-D-Glucose 6-phosphate <=> D-Glucono-1,5-lactone 6-phosphate. beta-D-Glucose 6-phosphate + NAD+ <=> D-Glucono-1,5-lactone 6-phosphate + NADH + H+ (R10907, EC 1.1.1.363). Catalysed by glucose-6-phosphate 1-dehydrogenase: zwf.
* alpha-D-Glucose 6-phosphate <=> beta-D-Fructose 6-phosphate (R02740, EC 5.3.1.9). Catalysed by glucose-6-phosphate isomerase: pgi; glucose/mannose-6-phosphate isomerase: Athai_49430.
* alpha-D-Glucose 6-phosphate <=> D-Fructose 6-phosphate (R13199, EC 5.3.1.9). Catalysed by glucose-6-phosphate isomerase: pgi; glucose/mannose-6-phosphate isomerase: Athai_49430.
* D-Glucose 6-phosphate <=> D-Glucose. ATP + D-Glucose <=> ADP + D-Glucose 6-phosphate (R00299, EC 2.7.1.2). Catalysed by glucokinase: Athai_02610, Athai_27220, Athai_41800, Athai_44430.
* D-Gluconic acid <=> 6-Phospho-D-gluconate. ATP + D-Gluconic acid <=> ADP + 6-Phospho-D-gluconate (R01737, EC 2.7.1.12). Catalysed by gluconokinase: glpK_1 (Athai_29580).
* D-Glucose 6-phosphate <=> D-Fructose 6-phosphate (R00771, EC 5.3.1.9). Catalysed by glucose-6-phosphate isomerase: pgi; glucose/mannose-6-phosphate isomerase: Athai_49430.
* D-Glucose 6-phosphate <=> 1D-myo-Inositol 3-phosphate (R07324, EC 5.5.1.4). Catalysed by myo-inositol-1-phosphate synthase: Athai_64150.
* 1D-myo-Inositol 3-phosphate <=> myo-Inositol. 1D-myo-Inositol 3-phosphate + H2O <=> myo-Inositol + Orthophosphate (R01187, EC 3.1.3.25). Catalysed by myo-inositol-1(or 4)-monophosphatase: Athai_03960, Athai_49900.
* myo-Inositol <=> 2,4,6/3,5-Pentahydroxycyclohexanone. myo-Inositol + NAD+ <=> 2,4,6/3,5-Pentahydroxycyclohexanone + NADH + H+ (R01183, EC 1.1.1.18). Catalysed by myo-inositol 2-dehydrogenase / D-chiro-inositol 1-dehydrogenase: iolG (Athai_34260).
* Starch <=> D-Glucose 1-phosphate. Starch + Orthophosphate <=> Amylose + D-Glucose 1-phosphate (R02111, EC 2.4.1.1). Catalysed by glycogen phosphorylase: Athai_21290; 4-alpha-glucanotransferase: malQ (Athai_37160).
* Starch <=> Maltose + Dextrin. Starch <=> Dextrin + Maltose (R02112, EC 3.2.1.1). Catalysed by maltose alpha-D-glucosyltransferase / alpha-amylase: treS (Athai_21180).
* Maltodextrin <=> Maltose. Maltodextrin + H2O <=> Maltose (R11262, EC 3.2.1.1). Catalysed by maltose alpha-D-glucosyltransferase / alpha-amylase: treS.
* alpha,alpha-Trehalose <=> D-Glucose. alpha,alpha-Trehalose + Orthophosphate <=> D-Glucose + beta-D-Glucose 1-phosphate (R02727, EC 2.4.1.64). Catalysed by alpha,alpha-trehalose phosphorylase: Athai_29380.
* O-Succinyl-L-homoserine <=> Succinate + L-Cystathionine. O-Succinyl-L-homoserine + L-Cysteine <=> L-Cystathionine + Succinate (R03260, EC 2.5.1.48). Catalysed by cystathionine gamma-synthase: Athai_05470.
* Succinate <=> Succinyl-CoA. ATP + Succinate + CoA <=> ADP + Orthophosphate + Succinyl-CoA (R00405, EC 6.2.1.5). Catalysed by succinyl-CoA synthetase alpha subunit: sucD (Athai_52400); succinyl-CoA synthetase beta subunit: sucC1 (Athai_52410).
* Succinate <=> Fumarate. Quinone + Succinate <=> Hydroquinone + Fumarate (R02164, EC 1.3.5.1). Catalysed by succinate dehydrogenase flavoprotein subunit: sdhA_1 (Athai_06110), sdhA_2 (Athai_30320); succinate dehydrogenase iron-sulfur subunit: sdhB (Athai_06100), Athai_30310; succinate dehydrogenase cytochrome b subunit: Athai_30330.
* L-Threonine <=> 2-Oxobutanoate. L-Threonine <=> 2-Oxobutanoate + Ammonia (R00996, EC 4.3.1.19). Catalysed by threonine dehydratase: Athai_19850, Athai_20890.
* gamma-Carotene <=> Chlorobactene. gamma-Carotene + 2 Acceptor <=> Chlorobactene + 2 Reduced acceptor (R07541, EC 1.3.99.39). Catalysed by carotenoid phi-ring synthase / carotenoid chi-ring synthase: Athai_14640.
* dTDP-4-oxo-2-deoxy-alpha-D-pentos-2-ene <=> dTDP-4-oxo-2-deoxy-beta-L-xylose. dTDP-4-oxo-2-deoxy-alpha-D-pentos-2-ene + NADPH + H+ <=> dTDP-4-oxo-2-deoxy-beta-L-xylose + NADP+ (R11474, EC 1.1.1.-). Catalysed by NDP-hexose C3-ketoreductase / dTDP-4-oxo-2-deoxy-alpha-D-pentos-2-ene 2,3-reductase: Athai_65830.
* Penicillin <=> Penicilloic acid. Penicillin + H2O <=> Penicilloic acid (R06363, EC 3.5.2.6). Catalysed by beta-lactamase class A: Athai_25590, penP (Athai_31990), Athai_40360, Athai_42860, Athai_43410, Athai_45230.
* Fe-coproporphyrin III <=> Coproporphyrin III. Fe-coproporphyrin III + 2 H+ <=> Coproporphyrin III + Fe2+ (R11329, EC 4.99.1.9). Catalysed by protoporphyrin/coproporphyrin ferrochelatase: hemH.
* Aminofructose 6-phosphate <=> Iminoerythrose 4-phosphate. Aminofructose 6-phosphate + D-Ribose 5-phosphate <=> Iminoerythrose 4-phosphate + Sedoheptulose 7-phosphate (R06590, EC 2.2.1.1). Catalysed by transketolase: tktA, Athai_40470, Athai_61810, Athai_61820.
* AMP <=> ADP. ATP + AMP <=> 2 ADP (R00127, EC 2.7.4.3). Catalysed by adenylate kinase: Athai_53640.
* IMP <=> 1-(5'-Phosphoribosyl)-5-formamido-4-imidazolecarboxamide. IMP + H2O <=> 1-(5'-Phosphoribosyl)-5-formamido-4-imidazolecarboxamide (R01127, EC 3.5.4.10). Catalysed by phosphoribosylaminoimidazolecarboxamide formyltransferase / IMP cyclohydrolase: purH (Athai_52330).
* IMP <=> Xanthosine 5'-phosphate. IMP + NAD+ + H2O <=> Xanthosine 5'-phosphate + NADH + H+ (R01130, EC 1.1.1.205). Catalysed by IMP dehydrogenase: guaB_1 (Athai_52970), guaB_2 (Athai_52980).
* Xanthosine 5'-phosphate <=> Xanthine. Xanthosine 5'-phosphate + Diphosphate <=> Xanthine + 5-Phospho-alpha-D-ribose 1-diphosphate (R02142, EC 2.4.2.8). Catalysed by hypoxanthine phosphoribosyltransferase: hpt (Athai_01450).
* Xanthosine 5'-phosphate <=> Xanthosine. Xanthosine 5'-phosphate + H2O <=> Xanthosine + Orthophosphate (R02719, EC 3.1.3.5). Catalysed by 5'-nucleotidase: Athai_56310; 5'-nucleotidase: Athai_32880; 5'-nucleotidase / UDP-sugar diphosphatase: Athai_43710.
* Xanthosine <=> Xanthine. Xanthosine + Orthophosphate <=> Xanthine + alpha-D-Ribose 1-phosphate (R02297, EC 2.4.2.1). Catalysed by purine-nucleoside phosphorylase: deoD (Athai_59190).
* L-Asparagine <=> L-Aspartate. L-Asparagine + H2O <=> L-Aspartate + Ammonia (R00485, EC 3.5.1.1). Catalysed by L-asparaginase: ansA (Athai_41160).
* Sulfate <=> Adenylyl sulfate. ATP + Sulfate <=> Diphosphate + Adenylyl sulfate (R00529, EC 2.7.7.4). Catalysed by sulfate adenylyltransferase subunit 1: Athai_04640; sulfate adenylyltransferase subunit 2: cysD (Athai_04630); sulfate adenylyltransferase: sopT (Athai_04800).
* L-Asparagine <=> L-Aspartate. ATP + L-Aspartate + L-Glutamine + H2O <=> AMP + Diphosphate + L-Asparagine + L-Glutamate (R00578, EC 6.3.5.4). Catalysed by asparagine synthase (glutamine-hydrolysing): asnB (Athai_33420).
* Ethanol <=> Acetaldehyde. Ethanol + NADP+ <=> Acetaldehyde + NADPH + H+ (R00746, EC 1.1.1.2). Catalysed by alcohol dehydrogenase (NADP+): Athai_45110, Athai_67030.
* Ethanol <=> Acetaldehyde. Ethanol + NAD+ <=> Acetaldehyde + NADH + H+ (R00754, EC 1.1.1.1). Catalysed by alcohol dehydrogenase, propanol-preferring: adh_1 (Athai_29480).
* 5-Phosphoribosylamine <=> 5-Phospho-alpha-D-ribose 1-diphosphate. 5-Phosphoribosylamine + Diphosphate + L-Glutamate <=> L-Glutamine + 5-Phospho-alpha-D-ribose 1-diphosphate + H2O (R01072, EC 2.4.2.14). Catalysed by amidophosphoribosyltransferase: purF (Athai_66150).
* L-Leucine <=> 4-Methyl-2-oxopentanoate. L-Leucine + 2-Oxoglutarate <=> 4-Methyl-2-oxopentanoate + L-Glutamate (R01090, EC 2.6.1.42). Catalysed by branched-chain amino acid aminotransferase: ilvE.
* Butanoyl-CoA <=> Crotonoyl-CoA. Butanoyl-CoA + FAD <=> FADH2 + Crotonoyl-CoA (R01175, EC 1.3.8.7). Catalysed by acyl-CoA dehydrogenase: acd (Athai_33950).
* alpha-D-Glucose <=> beta-D-Glucose (R01602, EC 5.1.3.3). Catalysed by aldose 1-epimerase: galM (Athai_03650).
* beta-D-Glucose <=> beta-D-Glucose 6-phosphate. ATP + beta-D-Glucose <=> ADP + beta-D-Glucose 6-phosphate (R01600, EC 2.7.1.2). Catalysed by glucokinase: Athai_02610, Athai_27220, Athai_41800, Athai_44430.
* beta-D-Glucose <=> beta-D-Glucose 6-phosphate. Polyphosphate + beta-D-Glucose <=> Polyphosphate + beta-D-Glucose 6-phosphate (R02187, EC 2.7.1.63). Catalysed by polyphosphate glucokinase: Athai_27120.
* alpha-D-Glucose <=> alpha-D-Glucose 6-phosphate. ATP + alpha-D-Glucose <=> ADP + alpha-D-Glucose 6-phosphate (R01786, EC 2.7.1.2). Catalysed by glucokinase: Athai_02610, Athai_27220, Athai_41800, Athai_44430.
* alpha-D-Glucose <=> alpha-D-Glucose 6-phosphate. Polyphosphate + alpha-D-Glucose <=> Polyphosphate + alpha-D-Glucose 6-phosphate (R02189, EC 2.7.1.63). Catalysed by polyphosphate glucokinase: Athai_27120.
* N-Acetylornithine <=> N-Acetyl-L-glutamate 5-semialdehyde. N-Acetylornithine + 2-Oxoglutarate <=> N-Acetyl-L-glutamate 5-semialdehyde + L-Glutamate (R02283, EC 2.6.1.11). Catalysed by acetylornithine/N-succinyldiaminopimelate aminotransferase: Athai_30730, Athai_30740.
* Prunasin <=> Mandelonitrile. Prunasin + H2O <=> Mandelonitrile + D-Glucose (R02558, EC 3.2.1.21). Catalysed by beta-glucosidase: Athai_10190, Athai_67980; beta-glucosidase: bglB, Athai_43030.
* Long-chain acyl-CoA <=> Long-chain alcohol. Long-chain acyl-CoA + 2 NADPH + 2 H+ <=> Long-chain alcohol + 2 NADP+ + CoA (R10104, EC 1.2.1.84). Catalysed by alcohol-forming fatty acyl-CoA reductase: Athai_25890.
* (R,R)-Butane-2,3-diol <=> (R)-Acetoin. (R,R)-Butane-2,3-diol + NAD+ <=> (R)-Acetoin + NADH + H+ (R02946, EC 1.1.1.4). Catalysed by meso-butanediol dehydrogenase / (S,S)-butanediol dehydrogenase / diacetyl reductase: Athai_48600.
* Prunasin <=> Amygdalin. Prunasin + D-Glucose <=> Amygdalin + H2O (R02985, EC 3.2.1.21). Catalysed by beta-glucosidase: Athai_10190, Athai_67980; beta-glucosidase: bglB, Athai_43030.
* (S)-3-Hydroxybutanoyl-CoA <=> Crotonoyl-CoA. (S)-3-Hydroxybutanoyl-CoA <=> Crotonoyl-CoA + H2O (R03026, EC 4.2.1.150, 4.2.1.17). Catalysed by enoyl-CoA hydratase: Athai_21420; short-chain-enoyl-CoA hydratase: Athai_36990, Athai_66280.
* (S)-2-Methylbutanoyl-CoA <=> 2-Methylbut-2-enoyl-CoA. (S)-2-Methylbutanoyl-CoA + Acceptor <=> 2-Methylbut-2-enoyl-CoA + Reduced acceptor (R03172, EC 1.3.8.5, 1.3.8.7). Catalysed by acyl-CoA dehydrogenase: acd; short-chain 2-methylacyl-CoA dehydrogenase: Athai_63270.
* Links (S)-2-Methylbutanoyl-CoA and CoA. (S)-2-Methylbutanoyl-CoA + Enzyme N6-(dihydrolipoyl)lysine <=> CoA + [Dihydrolipoyllysine-residue (2-methylpropanoyl)transferase] S-(2-methylbutanoyl)dihydrolipoyllysine (R03174, EC 2.3.1.168). Catalysed by 2-oxoisovalerate dehydrogenase E2 component (dihydrolipoyl transacylase): Athai_64840.
* (S,S)-Butane-2,3-diol <=> (S)-Acetoin. (S,S)-Butane-2,3-diol + NAD+ <=> (S)-Acetoin + NADH + H+ (R03707, EC 1.1.1.76). Catalysed by meso-butanediol dehydrogenase / (S,S)-butanediol dehydrogenase / diacetyl reductase: Athai_48600; meso-butanediol dehydrogenase / (S,S)-butanediol dehydrogenase / diacetyl reductase: Athai_15970, Athai_63550.
* 5-Phosphoribosylamine <=> 5'-Phosphoribosylglycinamide. ATP + 5-Phosphoribosylamine + Glycine <=> ADP + Orthophosphate + 5'-Phosphoribosylglycinamide (R04144, EC 6.3.4.13). Catalysed by phosphoribosylamine---glycine ligase: purD (Athai_65970).
* 5'-Phosphoribosylglycinamide <=> 5'-Phosphoribosyl-N-formylglycinamide. 10-Formyltetrahydrofolate + 5'-Phosphoribosylglycinamide <=> Tetrahydrofolate + 5'-Phosphoribosyl-N-formylglycinamide (R04325, EC 2.1.2.2). Catalysed by phosphoribosylglycinamide formyltransferase 1: purN (Athai_52340).
* 5'-Phosphoribosyl-N-formylglycinamide <=> 2-(Formamido)-N1-(5'-phosphoribosyl)acetamidine. ATP + 5'-Phosphoribosyl-N-formylglycinamide + L-Glutamine + H2O <=> ADP + Orthophosphate + 2-(Formamido)-N1-(5'-phosphoribosyl)acetamidine + L-Glutamate (R04463, EC 6.3.5.3). Catalysed by phosphoribosylformylglycinamidine synthase subunit PurS: Athai_66040; phosphoribosylformylglycinamidine synthase subunit PurQ / glutaminase: purL_1; phosphoribosylformylglycinamidine synthase subunit PurL: purL_2 (Athai_66060).
* 2-(Formamido)-N1-(5'-phosphoribosyl)acetamidine <=> Aminoimidazole ribotide. ATP + 2-(Formamido)-N1-(5'-phosphoribosyl)acetamidine <=> ADP + Orthophosphate + Aminoimidazole ribotide (R04208, EC 6.3.3.1). Catalysed by phosphoribosylformylglycinamidine cyclo-ligase: purM (Athai_66160).
* Aminoimidazole ribotide <=> 5-Carboxyamino-1-(5-phospho-D-ribosyl)imidazole. ATP + Aminoimidazole ribotide + HCO3- <=> ADP + Orthophosphate + 5-Carboxyamino-1-(5-phospho-D-ribosyl)imidazole (R07404, EC 6.3.4.18). Catalysed by 5-(carboxyamino)imidazole ribonucleotide synthase: purK (Athai_49840).
* 5-Carboxyamino-1-(5-phospho-D-ribosyl)imidazole <=> 1-(5-Phospho-D-ribosyl)-5-amino-4-imidazolecarboxylate (R07405, EC 5.4.99.18). Catalysed by 5-(carboxyamino)imidazole ribonucleotide mutase: purE (Athai_49830).
* 1-(5-Phospho-D-ribosyl)-5-amino-4-imidazolecarboxylate <=> 1-(5'-Phosphoribosyl)-5-amino-4-(N-succinocarboxamide)-imidazole. ATP + 1-(5-Phospho-D-ribosyl)-5-amino-4-imidazolecarboxylate + L-Aspartate <=> ADP + Orthophosphate + 1-(5'-Phosphoribosyl)-5-amino-4-(N-succinocarboxamide)-imidazole (R04591, EC 6.3.2.6). Catalysed by phosphoribosylaminoimidazole-succinocarboxamide synthase: purC (Athai_44340), Athai_66030.
* 1-(5'-Phosphoribosyl)-5-amino-4-(N-succinocarboxamide)-imidazole <=> 1-(5'-Phosphoribosyl)-5-amino-4-imidazolecarboxamide. 1-(5'-Phosphoribosyl)-5-amino-4-(N-succinocarboxamide)-imidazole <=> Fumarate + 1-(5'-Phosphoribosyl)-5-amino-4-imidazolecarboxamide (R04559, EC 4.3.2.2). Catalysed by adenylosuccinate lyase: Athai_66010.
* 1-(5'-Phosphoribosyl)-5-amino-4-imidazolecarboxamide <=> 1-(5'-Phosphoribosyl)-5-formamido-4-imidazolecarboxamide. 10-Formyltetrahydrofolate + 1-(5'-Phosphoribosyl)-5-amino-4-imidazolecarboxamide <=> Tetrahydrofolate + 1-(5'-Phosphoribosyl)-5-formamido-4-imidazolecarboxamide (R04560, EC 2.1.2.3). Catalysed by phosphoribosylaminoimidazolecarboxamide formyltransferase / IMP cyclohydrolase: purH.
* (2S,3S)-3-Hydroxy-2-methylbutanoyl-CoA <=> 2-Methylbut-2-enoyl-CoA. (2S,3S)-3-Hydroxy-2-methylbutanoyl-CoA <=> 2-Methylbut-2-enoyl-CoA + H2O (R04204, EC 4.2.1.17). Catalysed by enoyl-CoA hydratase: Athai_21420.
* 2-Octaprenyl-6-methoxy-1,4-benzoquinone <=> 2-Octaprenyl-3-methyl-6-methoxy-1,4-benzoquinone. 2-Octaprenyl-6-methoxy-1,4-benzoquinone + S-Adenosyl-L-methionine <=> 2-Octaprenyl-3-methyl-6-methoxy-1,4-benzoquinone + S-Adenosyl-L-homocysteine (R04990). Catalysed by demethylmenaquinone methyltransferase / 2-methoxy-6-polyprenyl-1,4-benzoquinol methylase: menG.
* Ethanol <=> Acetaldehyde. Ethanol + 2 Ferricytochrome c <=> 2 Ferrocytochrome c + Acetaldehyde + 2 H+ (R05198, EC 1.1.2.8). Catalysed by alcohol dehydrogenase (cytochrome c): Athai_07040.
* 2-Octaprenyl-3-methyl-5-hydroxy-6-methoxy-1,4-benzoquinone <=> Ubiquinone-8. 2-Octaprenyl-3-methyl-5-hydroxy-6-methoxy-1,4-benzoquinone + S-Adenosyl-L-methionine <=> Ubiquinone-8 + S-Adenosyl-L-homocysteine (R05614, EC 2.1.1.64). Catalysed by 2-polyprenyl-6-hydroxyphenyl methylase / 3-demethylubiquinone-9 3-methyltransferase: Athai_56030.
* 3,5-Dihydroxy-phenylglycine <=> 3,5-Dihydroxyphenylglyoxylate. 3,5-Dihydroxy-phenylglycine + 2-Oxoglutarate <=> 3,5-Dihydroxyphenylglyoxylate + L-Glutamate (R06634, EC 2.6.1.103). Catalysed by (S)-3,5-dihydroxyphenylglycine transaminase: Athai_14020.
* Diplopterol <=> Squalene. Squalene + H2O <=> Diplopterol (R07323, EC 4.2.1.129). Catalysed by squalene-hopene/tetraprenyl-beta-curcumene cyclase: Athai_51160.
* dTDP-6-deoxy-beta-L-talose <=> dTDP-L-rhamnose (R10279, EC 5.1.3.25). Catalysed by dTDP-L-rhamnose 4-epimerase: Athai_08710.
* meso-2,3-Butanediol <=> (R)-Acetoin. meso-2,3-Butanediol + NAD+ <=> (R)-Acetoin + NADH + H+ (R10505, EC 1.1.1.-). Catalysed by meso-butanediol dehydrogenase / (S,S)-butanediol dehydrogenase / diacetyl reductase: Athai_48600; meso-butanediol dehydrogenase / (S,S)-butanediol dehydrogenase / diacetyl reductase: Athai_15970, Athai_63550.
* OA-6129 B1 <=> OA-6129 C. 3'-Phosphoadenylyl sulfate + OA-6129 B1 <=> Adenosine 3',5'-bisphosphate + OA-6129 C (R10751, EC 2.8.2.-). Catalysed by putative sulfotransferase: Athai_06360.
* Very-long-chain acyl-CoA <=> Very-long-chain alpha-carboxyacyl-CoA. ATP + Very-long-chain acyl-CoA + HCO3- <=> ADP + Orthophosphate + Very-long-chain alpha-carboxyacyl-CoA (R13256, EC 6.4.1.-). Catalysed by acetyl-CoA/propionyl-CoA/long-chain acyl-CoA carboxylase, biotin carboxylase, biotin carboxyl carrier protein: Athai_06620; propionyl-CoA/long-chain acyl-CoA carboxylase carboxyl transferase subunit: Athai_49990; acyl-CoA carboxylase epsilon subunit: Athai_50000.
* Links Very-long-chain acyl-[acyl-carrier protein] and Very-long-chain trans-2-enoyl-[acyl-carrier protein]. Very-long-chain acyl-[acyl-carrier protein] + NAD+ <=> Very-long-chain trans-2-enoyl-[acyl-carrier protein] + NADH + H+ (R13265, EC 1.3.1.118). Catalysed by meromycolic acid enoyl-[acyl-carrier protein] reductase: Athai_06340, Athai_33150.
* UDP-glucose <=> D-Glucose 1-phosphate. UTP + D-Glucose 1-phosphate <=> Diphosphate + UDP-glucose (R00289, EC 2.7.7.9). Catalysed by UTP--glucose-1-phosphate uridylyltransferase: Athai_04260, Athai_26780.
* UDP-glucose <=> Amylose. UDP-glucose + Amylose <=> UDP + Amylose (R00292, EC 2.4.1.11). Catalysed by glycogen synthase: Athai_21510.
* D-Fructose <=> D-Fructose 6-phosphate. ATP + D-Fructose <=> ADP + D-Fructose 6-phosphate (R00760, EC 2.7.1.4). Catalysed by fructokinase: Athai_58870.
* Sucrose <=> D-Fructose. Sucrose + H2O <=> D-Fructose + D-Glucose (R00801, EC 3.2.1.20). Catalysed by alpha-glucosidase: Athai_10270, Athai_33610, aglA (Athai_42810).
* UDP-glucose <=> alpha,alpha'-Trehalose 6-phosphate. UDP-glucose + alpha-D-Glucose 6-phosphate <=> UDP + alpha,alpha'-Trehalose 6-phosphate (R02737, EC 2.4.1.15). Catalysed by trehalose 6-phosphate synthase: otsA (Athai_19360).
* (S)-3-Methyl-2-oxopentanoic acid + Enzyme N6-(lipoyl)lysine <=> [Dihydrolipoyllysine-residue (2-methylpropanoyl)transferase] S-(2-methylbutanoyl)dihydrolipoyllysine + CO2 (R04225, EC 1.2.4.4). Catalysed by 2-oxoisovalerate dehydrogenase E1 component subunit alpha: pdhA_3 (Athai_64860); 2-oxoisovalerate dehydrogenase E1 component subunit beta: pdhB (Athai_64850).
* Prephytoene diphosphate <=> all-trans-Phytoene + Diphosphate (R07270, EC 2.5.1.32). Catalysed by 15-cis-phytoene synthase: Athai_51130, Athai_59100, crtB.
* Enzyme N6-(dihydrolipoyl)lysine + NAD+ <=> Enzyme N6-(lipoyl)lysine + NADH + H+ (R07618, EC 1.8.1.4). Catalysed by dihydrolipoyl dehydrogenase: pdhD_2, pdhD_3.
* Long-chain acyl-[acyl-carrier protein] + NAD+ <=> Long-chain trans-2-enoyl-[acyl-carrier protein] + NADH + H+ (R13261, EC 1.3.1.118). Catalysed by meromycolic acid enoyl-[acyl-carrier protein] reductase: Athai_06340, Athai_33150.

## Other genes on the map
* Athai_40210: pyruvate, phosphate dikinase [K01006; EC 2.7.9.1]
* plsX (Athai_22510): phosphate acyltransferase [K03621; EC 2.3.1.274]
* Athai_24370: cytochrome P450 [K21164]

The pathway described above: Biosynthesis of secondary metabolites - Actinocatenispora thailandica
KEGG pathway atl01110

## Modules complete in this genome
* Valine/isoleucine biosynthesis, pyruvate => valine / 2-oxobutanoate => isoleucine (M00019)
* C10-C20 isoprenoid biosynthesis, bacteria (M00364)
* C10-C20 isoprenoid biosynthesis, archaea (M00365)
* Glyoxylate cycle (M00012)
* Pantothenate biosynthesis, valine/L-aspartate => pantothenate (M00119)
* Threonine biosynthesis, aspartate => homoserine => threonine (M00018)
* C5 isoprenoid biosynthesis, non-mevalonate pathway (M00096)
* Lycopene biosynthesis, geranylgeranyl-PP => lycopene (M00097)
* Leucine biosynthesis, 2-oxoisovalerate => 2-oxoisocaproate (M00432)
* Siroheme biosynthesis, glutamyl-tRNA => siroheme (M00846)
* Ornithine-ammonia cycle (M00978)
